Carnitine shuttle (endoplasmic reticular) in Homo sapiens
Subsystem of Generic genome-scale metabolic model of Homo sapiens (QuantitativeBiology/ai-hackathon-humangem), a genome-scale metabolic model of Homo sapiens. It holds 131 reactions and 6 genes.

- CoA + O-acetylcarnitine <-> acetyl-CoA + L-carnitine in the endoplasmic reticulum. Acetyl-CoA:carnitine O-acetyltransferase (EC 2.3.1.7), encoded by CRAT. PMID 14598172, 2351134, 6361812, 8132483.
- L-carnitine [cytosol] + O-acetylcarnitine [endoplasmic reticulum] <-> L-carnitine [endoplasmic reticulum] + O-acetylcarnitine [cytosol]. solute carrier (L-carnitine), encoded by SLC22A5. PMID 14598172, 18406340, 6361812, 8132483, 1735445, 1988962, 2351134, 2355017, 7892212.
- L-carnitine [cytosol] + malonyl-carnitine [endoplasmic reticulum] <-> L-carnitine [endoplasmic reticulum] + malonyl-carnitine [cytosol]. solute carrier (L-carnitine), encoded by SLC25A20. PMID 14598172, 18406340, 6361812, 8132483, 1735445, 1988962, 2351134, 2355017, 7892212.
- CoA + malonyl-carnitine <-> L-carnitine + malonyl-CoA in the endoplasmic reticulum. palmitoyl-CoA:L-carnitine O-palmitoyltransferase (EC 2.3.1.7), encoded by CRAT. PMID 1735445, 1988962, 2355017, 6361812, 7892212.
- dodecanoylcarnitine [endoplasmic reticulum] + L-carnitine [cytosol] <-> dodecanoylcarnitine [cytosol] + L-carnitine [endoplasmic reticulum]. solute carrier (dodecanoylcarnitine), encoded by SLC22A5.
- CoA + dodecanoylcarnitine <-> lauroyl-CoA + L-carnitine in the endoplasmic reticulum. carnitine O-acetyltransferase (dodecanoylcarnitine) (EC 2.3.1.7), encoded by CRAT.
- L-carnitine [cytosol] + tridecanoylcarnitine [endoplasmic reticulum] <-> L-carnitine [endoplasmic reticulum] + tridecanoylcarnitine [cytosol]. solute carrier (L-carnitine), encoded by SLC22A5.
- CoA + tridecanoylcarnitine <-> L-carnitine + tridecanoyl-CoA in the endoplasmic reticulum. carnitine O-acetyltransferase (tridecanoylcarnitine) (EC 2.3.1.7), encoded by CRAT.
- L-carnitine [cytosol] + tetradecanoylcarnitine [endoplasmic reticulum] <-> L-carnitine [endoplasmic reticulum] + tetradecanoylcarnitine [cytosol]. solute carrier (L-carnitine), encoded by SLC22A5.
- CoA + tetradecanoylcarnitine <-> L-carnitine + myristoyl-CoA in the endoplasmic reticulum. carnitine O-acetyltransferase (tetradecanoylcarnitine) (EC 2.3.1.7), encoded by CRAT.
- L-carnitine [cytosol] + tetradecenoylcarnitine(5) [endoplasmic reticulum] <-> L-carnitine [endoplasmic reticulum] + tetradecenoylcarnitine(5) [cytosol]. solute carrier (L-carnitine), encoded by SLC22A5.
- (9E)-tetradecenoyl-CoA + L-carnitine <-> CoA + tetradecenoylcarnitine(5) in the endoplasmic reticulum. carnitine O-acetyltransferase ((9E)-tetradecenoyl-CoA) (EC 2.3.1.7), encoded by CRAT.
- L-carnitine [cytosol] + tetradecenoylcarnitine(7) [endoplasmic reticulum] <-> L-carnitine [endoplasmic reticulum] + tetradecenoylcarnitine(7) [cytosol]. solute carrier (L-carnitine), encoded by SLC22A5.
- (7Z)-tetradecenoyl-CoA + L-carnitine <-> CoA + tetradecenoylcarnitine(7) in the endoplasmic reticulum. carnitine O-acetyltransferase ((7Z)-tetradecenoyl-CoA) (EC 2.3.1.7), encoded by CRAT.
- L-carnitine [cytosol] + tetradecenoylcarnitine(9) [endoplasmic reticulum] <-> L-carnitine [endoplasmic reticulum] + tetradecenoylcarnitine(9) [cytosol]. solute carrier (L-carnitine), encoded by SLC22A5.
- 5-tetradecenoyl-CoA + L-carnitine <-> CoA + tetradecenoylcarnitine(9) in the endoplasmic reticulum. carnitine O-acetyltransferase (5-tetradecenoyl-CoA) (EC 2.3.1.7), encoded by CRAT.
- L-carnitine [cytosol] + pentadecanoylcarnitine [endoplasmic reticulum] <-> L-carnitine [endoplasmic reticulum] + pentadecanoylcarnitine [cytosol]. solute carrier (L-carnitine), encoded by SLC22A5.
- CoA + pentadecanoylcarnitine <-> L-carnitine + pentadecanoyl-CoA in the endoplasmic reticulum. carnitine O-acetyltransferase (pentadecanoylcarnitine) (EC 2.3.1.7), encoded by CRAT.
- L-carnitine [cytosol] + L-palmitoylcarnitine [endoplasmic reticulum] <-> L-carnitine [endoplasmic reticulum] + L-palmitoylcarnitine [cytosol]. solute carrier (L-carnitine), encoded by SLC22A5. PMID 14598172, 18406340, 6361812, 8132483, 1735445, 1988962, 2351134, 2355017, 7892212, 9399886.
- CoA + L-palmitoylcarnitine <-> L-carnitine + palmitoyl-CoA in the endoplasmic reticulum. palmitoyl-CoA:L-carnitine O-palmitoyltransferase (EC 2.3.1.7), encoded by CRAT. PMID 1735445, 1988962, 2355017, 6361812, 7892212, 7711730.
- hexadecenoylcarnitine(9) [endoplasmic reticulum] + L-carnitine [cytosol] <-> hexadecenoylcarnitine(9) [cytosol] + L-carnitine [endoplasmic reticulum]. solute carrier (hexadecenoylcarnitine(9)), encoded by SLC22A5.
- 7-hexadecenoyl-CoA + L-carnitine <-> CoA + hexadecenoylcarnitine(9) in the endoplasmic reticulum. carnitine O-acetyltransferase (7-hexadecenoyl-CoA) (EC 2.3.1.7), encoded by CRAT.
- L-carnitine [cytosol] + palmitoleoyl-carnitine [endoplasmic reticulum] <-> L-carnitine [endoplasmic reticulum] + palmitoleoyl-carnitine [cytosol]. solute carrier (L-carnitine), encoded by SLC22A5. PMID 14598172, 18406340, 6361812, 8132483, 1735445, 1988962, 2351134, 2355017, 7892212.
- CoA + palmitoleoyl-carnitine <-> L-carnitine + palmitoleoyl-CoA in the endoplasmic reticulum. palmitoyl-CoA:L-carnitine O-palmitoyltransferase (EC 2.3.1.7), encoded by CRAT. PMID 1735445, 1988962, 2355017, 6361812, 7892212.
- heptadecanoylcarnitine [endoplasmic reticulum] + L-carnitine [cytosol] <-> heptadecanoylcarnitine [cytosol] + L-carnitine [endoplasmic reticulum]. solute carrier (heptadecanoylcarnitine), encoded by SLC22A5.
- CoA + heptadecanoylcarnitine <-> heptadecanoyl-CoA + L-carnitine in the endoplasmic reticulum. carnitine O-acetyltransferase (heptadecanoylcarnitine) (EC 2.3.1.7), encoded by CRAT.
- heptadecenoylcarnitine(7) [endoplasmic reticulum] + L-carnitine [cytosol] <-> heptadecenoylcarnitine(7) [cytosol] + L-carnitine [endoplasmic reticulum]. solute carrier (heptadecenoylcarnitine(7)), encoded by SLC22A5.
- (10Z)-heptadecenoyl-CoA + L-carnitine <-> CoA + heptadecenoylcarnitine(7) in the endoplasmic reticulum. carnitine O-acetyltransferase ((10Z)-heptadecenoyl-CoA) (EC 2.3.1.7), encoded by CRAT.
- heptadecenoylcarnitine(8) [endoplasmic reticulum] + L-carnitine [cytosol] <-> heptadecenoylcarnitine(8) [cytosol] + L-carnitine [endoplasmic reticulum]. solute carrier (heptadecenoylcarnitine(8)), encoded by SLC22A5.
- 9-heptadecenoyl-CoA + L-carnitine <-> CoA + heptadecenoylcarnitine(8) in the endoplasmic reticulum. carnitine O-acetyltransferase (9-heptadecenoyl-CoA) (EC 2.3.1.7), encoded by CRAT.
- L-carnitine [cytosol] + stearoylcarnitine [endoplasmic reticulum] <-> L-carnitine [endoplasmic reticulum] + stearoylcarnitine [cytosol]. solute carrier (L-carnitine), encoded by SLC22A5.
- CoA + stearoylcarnitine <-> L-carnitine + stearoyl-CoA in the endoplasmic reticulum. carnitine O-acetyltransferase (stearoylcarnitine) (EC 2.3.1.7), encoded by CRAT.
- L-carnitine [cytosol] + octadecenoylcarnitine(5) [endoplasmic reticulum] <-> L-carnitine [endoplasmic reticulum] + octadecenoylcarnitine(5) [cytosol]. solute carrier (L-carnitine), encoded by SLC22A5.
- (13Z)-octadecenoyl-CoA + L-carnitine <-> CoA + octadecenoylcarnitine(5) in the endoplasmic reticulum. carnitine O-acetyltransferase ((13Z)-octadecenoyl-CoA) (EC 2.3.1.7), encoded by CRAT.
- L-carnitine [cytosol] + (11Z)-octadecenoylcarnitine [endoplasmic reticulum] <-> L-carnitine [endoplasmic reticulum] + (11Z)-octadecenoylcarnitine [cytosol]. solute carrier (L-carnitine), encoded by SLC22A5.
- CoA + (11Z)-octadecenoylcarnitine <-> cis-vaccenoyl-CoA + L-carnitine in the endoplasmic reticulum. carnitine O-acetyltransferase (octadecenoylcarnitine(7)) (EC 2.3.1.7), encoded by CRAT.
- L-carnitine [endoplasmic reticulum] + L-oleoylcarnitine [cytosol] -> L-carnitine [cytosol] + L-oleoylcarnitine [endoplasmic reticulum]. solute carrier (L-carnitine), encoded by SLC22A5. PMID 14598172, 18406340, 6361812, 8132483, 1735445, 1988962, 2351134, 2355017, 7892212.
- L-carnitine [cytosol] + (7Z)-octadecenoylcarnitine [endoplasmic reticulum] <-> L-carnitine [endoplasmic reticulum] + (7Z)-octadecenoylcarnitine [cytosol]. solute carrier (L-carnitine), encoded by SLC22A5.
- CoA + L-oleoylcarnitine <-> L-carnitine + oleoyl-CoA in the endoplasmic reticulum. carnitine O-acetyltransferase (L-oleoylcarnitine) (EC 2.3.1.7), encoded by CRAT. PMID 1735445, 1988962, 2355017, 6361812, 7892212.
- (9E)-octadecenoylcarnitine [cytosol] + L-carnitine [endoplasmic reticulum] -> (9E)-octadecenoylcarnitine [endoplasmic reticulum] + L-carnitine [cytosol]. solute carrier ((9E)-octadecenoylcarnitine), encoded by SLC22A5.
- (9E)-octadecenoylcarnitine + CoA -> (9E)-octadecenoyl-CoA + L-carnitine in the endoplasmic reticulum. carnitine O-acetyltransferase ((9E)-octadecenoylcarnitine) (EC 2.3.1.7), encoded by CRAT.
- (7Z)-octadecenoyl-CoA + L-carnitine <-> CoA + (7Z)-octadecenoylcarnitine in the endoplasmic reticulum. carnitine O-acetyltransferase ((7Z)-octadecenoyl-CoA) (EC 2.3.1.7), encoded by CRAT.
- (6Z,9Z)-octadecadienoylcarnitine [cytosol] + L-carnitine [endoplasmic reticulum] -> (6Z,9Z)-octadecadienoylcarnitine [endoplasmic reticulum] + L-carnitine [cytosol]. solute carrier ((6Z,9Z)-octadecadienoylcarnitine), encoded by SLC22A5.
- (6Z,9Z)-octadecadienoylcarnitine + CoA -> (6Z,9Z)-octadecadienoyl-CoA + L-carnitine in the endoplasmic reticulum. carnitine O-acetyltransferase ((6Z,9Z)-octadecadienoylcarnitine) (EC 2.3.1.7), encoded by CRAT.
- L-carnitine [cytosol] + nonadecanoylcarnitine [endoplasmic reticulum] <-> L-carnitine [endoplasmic reticulum] + nonadecanoylcarnitine [cytosol]. solute carrier (L-carnitine), encoded by SLC22A5.
- CoA + nonadecanoylcarnitine <-> L-carnitine + nonadecanoyl-CoA in the endoplasmic reticulum. carnitine O-acetyltransferase (nonadecanoylcarnitine) (EC 2.3.1.7), encoded by CRAT.
- eicosanoylcarnitine [endoplasmic reticulum] + L-carnitine [cytosol] <-> eicosanoylcarnitine [cytosol] + L-carnitine [endoplasmic reticulum]. solute carrier (eicosanoylcarnitine), encoded by SLC22A5.
- CoA + eicosanoylcarnitine <-> eicosanoyl-CoA + L-carnitine in the endoplasmic reticulum. carnitine O-acetyltransferase (eicosanoylcarnitine) (EC 2.3.1.7), encoded by CRAT.
- eicosenoylcarnitine(9) [endoplasmic reticulum] + L-carnitine [cytosol] <-> eicosenoylcarnitine(9) [cytosol] + L-carnitine [endoplasmic reticulum]. solute carrier (eicosenoylcarnitine(9)), encoded by SLC22A5.
- (11Z)-eicosenoyl-CoA + L-carnitine <-> CoA + eicosenoylcarnitine(9) in the endoplasmic reticulum. carnitine O-acetyltransferase ((11Z)-eicosenoyl-CoA) (EC 2.3.1.7), encoded by CRAT.
- eicosenoylcarnitine(11) [endoplasmic reticulum] + L-carnitine [cytosol] <-> eicosenoylcarnitine(11) [cytosol] + L-carnitine [endoplasmic reticulum]. solute carrier (eicosenoylcarnitine(11)), encoded by SLC22A5.
- 9-eicosenoyl-CoA + L-carnitine <-> CoA + eicosenoylcarnitine(11) in the endoplasmic reticulum. carnitine O-acetyltransferase (9-eicosenoyl-CoA) (EC 2.3.1.7), encoded by CRAT.
- eicosenoylcarnitine(7) [endoplasmic reticulum] + L-carnitine [cytosol] <-> eicosenoylcarnitine(7) [cytosol] + L-carnitine [endoplasmic reticulum]. solute carrier (eicosenoylcarnitine(7)), encoded by SLC22A5.
- (13Z)-eicosenoyl-CoA + L-carnitine <-> CoA + eicosenoylcarnitine(7) in the endoplasmic reticulum. carnitine O-acetyltransferase ((13Z)-eicosenoyl-CoA) (EC 2.3.1.7), encoded by CRAT.
- (8Z,11Z)-eicosadienoylcarnitine [cytosol] + L-carnitine [endoplasmic reticulum] <-> (8Z,11Z)-eicosadienoylcarnitine [endoplasmic reticulum] + L-carnitine [cytosol]. solute carrier ((8Z,11Z)-eicosadienoylcarnitine), encoded by SLC22A5.
- (8Z,11Z)-eicosadienoyl-CoA + L-carnitine <-> (8Z,11Z)-eicosadienoylcarnitine + CoA in the endoplasmic reticulum. carnitine O-acetyltransferase ((8Z,11Z)-eicosadienoyl-CoA) (EC 2.3.1.7), encoded by CRAT.
- (5Z,8Z,11Z)-eicosatrienoylcarnitine [cytosol] + L-carnitine [endoplasmic reticulum] <-> (5Z,8Z,11Z)-eicosatrienoylcarnitine [endoplasmic reticulum] + L-carnitine [cytosol]. solute carrier ((5Z,8Z,11Z)-eicosatrienoylcarnitine), encoded by SLC22A5.
- (5Z,8Z,11Z)-eicosatrienoyl-CoA + L-carnitine <-> (5Z,8Z,11Z)-eicosatrienoylcarnitine + CoA in the endoplasmic reticulum. carnitine O-acetyltransferase ((5Z,8Z,11Z)-eicosatrienoyl-CoA) (EC 2.3.1.7), encoded by CRAT.
- heneicosanoylcarnitine [endoplasmic reticulum] + L-carnitine [cytosol] <-> heneicosanoylcarnitine [cytosol] + L-carnitine [endoplasmic reticulum]. solute carrier (heneicosanoylcarnitine), encoded by SLC22A5.
- CoA + heneicosanoylcarnitine <-> heneicosanoyl-CoA + L-carnitine in the endoplasmic reticulum. carnitine O-acetyltransferase (heneicosanoylcarnitine) (EC 2.3.1.7), encoded by CRAT.
- docosanoylcarnitine [endoplasmic reticulum] + L-carnitine [cytosol] <-> docosanoylcarnitine [cytosol] + L-carnitine [endoplasmic reticulum]. solute carrier (docosanoylcarnitine), encoded by SLC22A5.
- CoA + docosanoylcarnitine <-> docosanoyl-CoA + L-carnitine in the endoplasmic reticulum. carnitine O-acetyltransferase (docosanoylcarnitine) (EC 2.3.1.7), encoded by CRAT.
- docosenoylcarnitine [endoplasmic reticulum] + L-carnitine [cytosol] <-> docosenoylcarnitine [cytosol] + L-carnitine [endoplasmic reticulum]. solute carrier (docosenoylcarnitine), encoded by SLC22A5.
- (13Z)-docosenoyl-CoA + L-carnitine <-> CoA + docosenoylcarnitine in the endoplasmic reticulum. carnitine O-acetyltransferase ((13Z)-docosenoyl-CoA) (EC 2.3.1.7), encoded by CRAT.
- docosenoylcarnitine(11) [endoplasmic reticulum] + L-carnitine [cytosol] <-> docosenoylcarnitine(11) [cytosol] + L-carnitine [endoplasmic reticulum]. solute carrier (docosenoylcarnitine(11)), encoded by SLC22A5.
- (11Z)-docosenoyl-CoA + L-carnitine <-> CoA + docosenoylcarnitine(11) in the endoplasmic reticulum. carnitine O-acetyltransferase ((11Z)-docosenoyl-CoA) (EC 2.3.1.7), encoded by CRAT.
- L-carnitine [cytosol] + octadecatrienoylcarnitine [endoplasmic reticulum] <-> L-carnitine [endoplasmic reticulum] + octadecatrienoylcarnitine [cytosol]. solute carrier (L-carnitine), encoded by SLC22A5.
- CoA + octadecatrienoylcarnitine <-> L-carnitine + linolenoyl-CoA in the endoplasmic reticulum. carnitine O-acetyltransferase (octadecatrienoylcarnitine) (EC 2.3.1.7), encoded by CRAT.
- (6Z,9Z,12Z,15Z)-octadecatetraenoylcarnitine [cytosol] + L-carnitine [endoplasmic reticulum] <-> (6Z,9Z,12Z,15Z)-octadecatetraenoylcarnitine [endoplasmic reticulum] + L-carnitine [cytosol]. solute carrier ((6Z,9Z,12Z,15Z)-octadecatetraenoylcarnitine), encoded by SLC22A5.
- (6Z,9Z,12Z,15Z)-octadecatetraenoyl-CoA + L-carnitine <-> (6Z,9Z,12Z,15Z)-octadecatetraenoylcarnitine + CoA in the endoplasmic reticulum. carnitine O-acetyltransferase ((6Z,9Z,12Z,15Z)-octadecatetraenoyl-CoA) (EC 2.3.1.7), encoded by CRAT.
- (8Z,11Z,14Z,17Z)-eicosatetraenoylcarnitine [cytosol] + L-carnitine [endoplasmic reticulum] <-> (8Z,11Z,14Z,17Z)-eicosatetraenoylcarnitine [endoplasmic reticulum] + L-carnitine [cytosol]. solute carrier ((8Z,11Z,14Z,17Z)-eicosatetraenoylcarnitine), encoded by SLC22A5.
- (8Z,11Z,14Z,17Z)-eicosatetraenoyl-CoA + L-carnitine <-> (8Z,11Z,14Z,17Z)-eicosatetraenoylcarnitine + CoA in the endoplasmic reticulum. carnitine O-acetyltransferase ((8Z,11Z,14Z,17Z)-eicosatetraenoyl-CoA) (EC 2.3.1.7), encoded by CRAT.
- (5Z,8Z,11Z,14Z,17Z)-eicosapentaenoylcarnitine [cytosol] + L-carnitine [endoplasmic reticulum] <-> (5Z,8Z,11Z,14Z,17Z)-eicosapentaenoylcarnitine [endoplasmic reticulum] + L-carnitine [cytosol]. solute carrier ((5Z,8Z,11Z,14Z,17Z)-eicosapentaenoylcarnitine), encoded by SLC22A5.
- (5Z,8Z,11Z,14Z,17Z)-eicosapentaenoyl-CoA + L-carnitine <-> (5Z,8Z,11Z,14Z,17Z)-eicosapentaenoylcarnitine + CoA in the endoplasmic reticulum. carnitine O-acetyltransferase ((5Z,8Z,11Z,14Z,17Z)-eicosapentaenoyl-CoA) (EC 2.3.1.7), encoded by CRAT.
- (7Z,10Z,13Z,16Z,19Z)-docosapentaenoylcarnitine [cytosol] + L-carnitine [endoplasmic reticulum] <-> (7Z,10Z,13Z,16Z,19Z)-docosapentaenoylcarnitine [endoplasmic reticulum] + L-carnitine [cytosol]. solute carrier ((7Z,10Z,13Z,16Z,19Z)-docosapentaenoylcarnitine), encoded by SLC22A5.
- (7Z,10Z,13Z,16Z,19Z)-docosapentaenoyl-CoA + L-carnitine <-> (7Z,10Z,13Z,16Z,19Z)-docosapentaenoylcarnitine + CoA in the endoplasmic reticulum. carnitine O-acetyltransferase ((7Z,10Z,13Z,16Z,19Z)-docosapentaenoyl-CoA) (EC 2.3.1.7), encoded by CRAT.
- docosahexaenoylcarnitine [endoplasmic reticulum] + L-carnitine [cytosol] <-> docosahexaenoylcarnitine [cytosol] + L-carnitine [endoplasmic reticulum]. solute carrier (docosahexaenoylcarnitine), encoded by SLC22A5.
- (4Z,7Z,10Z,13Z,16Z,19Z)-docosahexaenoyl-CoA + L-carnitine <-> CoA + docosahexaenoylcarnitine in the endoplasmic reticulum. carnitine O-acetyltransferase ((4Z,7Z,10Z,13Z,16Z,19Z)-docosahexaenoyl-CoA) (EC 2.3.1.7), encoded by CRAT.
- (11Z,14Z,17Z)-eicosatrienoylcarnitine [cytosol] + L-carnitine [endoplasmic reticulum] <-> (11Z,14Z,17Z)-eicosatrienoylcarnitine [endoplasmic reticulum] + L-carnitine [cytosol]. solute carrier ((11Z,14Z,17Z)-eicosatrienoylcarnitine), encoded by SLC22A5.
- (11Z,14Z,17Z)-eicosatrienoyl-CoA + L-carnitine <-> (11Z,14Z,17Z)-eicosatrienoylcarnitine + CoA in the endoplasmic reticulum. carnitine O-acetyltransferase ((11Z,14Z,17Z)-eicosatrienoyl-CoA) (EC 2.3.1.7), encoded by CRAT.
- 13,16,19-docosatrienoylcarnitine [cytosol] + L-carnitine [endoplasmic reticulum] <-> 13,16,19-docosatrienoylcarnitine [endoplasmic reticulum] + L-carnitine [cytosol]. solute carrier (13,16,19-docosatrienoylcarnitine), encoded by SLC22A5.
- 13,16,19-docosatrienoyl-CoA + L-carnitine <-> 13,16,19-docosatrienoylcarnitine + CoA in the endoplasmic reticulum. carnitine O-acetyltransferase (13,16,19-docosatrienoyl-CoA) (EC 2.3.1.7), encoded by CRAT.
- 10,13,16,19-docosatetraenoylcarnitine [cytosol] + L-carnitine [endoplasmic reticulum] <-> 10,13,16,19-docosatetraenoylcarnitine [endoplasmic reticulum] + L-carnitine [cytosol]. solute carrier (10,13,16,19-docosatetraenoylcarnitine), encoded by SLC22A5.
- 10,13,16,19-docosatetraenoyl-CoA + L-carnitine <-> 10,13,16,19-docosatetraenoylcarnitine + CoA in the endoplasmic reticulum. carnitine O-acetyltransferase (10,13,16,19-docosatetraenoyl-CoA) (EC 2.3.1.7), encoded by CRAT.
- 12,15,18,21-tetracosatetraenoylcarnitine [cytosol] + L-carnitine [endoplasmic reticulum] <-> 12,15,18,21-tetracosatetraenoylcarnitine [endoplasmic reticulum] + L-carnitine [cytosol]. solute carrier (12,15,18,21-tetracosatetraenoylcarnitine), encoded by SLC22A5.
- 12,15,18,21-tetracosatetraenoyl-CoA + L-carnitine <-> 12,15,18,21-tetracosatetraenoylcarnitine + CoA in the endoplasmic reticulum. carnitine O-acetyltransferase (12,15,18,21-tetracosatetraenoyl-CoA) (EC 2.3.1.7), encoded by CRAT.
- L-carnitine [cytosol] + linoleic-carnitine [endoplasmic reticulum] <-> L-carnitine [endoplasmic reticulum] + linoleic-carnitine [cytosol]. solute carrier (L-carnitine), encoded by SLC22A5.
- CoA + linoleic-carnitine <-> L-carnitine + linoleoyl-CoA in the endoplasmic reticulum. palmitoyl-CoA:L-carnitine O-palmitoyltransferase (EC 2.3.1.7), encoded by CRAT.
- gamma-linolenoylcarnitine [endoplasmic reticulum] + L-carnitine [cytosol] <-> gamma-linolenoylcarnitine [cytosol] + L-carnitine [endoplasmic reticulum]. solute carrier (gamma-linolenoylcarnitine), encoded by SLC22A5.
- CoA + gamma-linolenoylcarnitine <-> gamma-linolenoyl-CoA + L-carnitine in the endoplasmic reticulum. carnitine O-acetyltransferase (gamma-linolenoylcarnitine) (EC 2.3.1.7), encoded by CRAT.
- eicosatrienoylcarnitine [endoplasmic reticulum] + L-carnitine [cytosol] <-> eicosatrienoylcarnitine [cytosol] + L-carnitine [endoplasmic reticulum]. solute carrier (eicosatrienoylcarnitine), encoded by SLC22A5.
- CoA + eicosatrienoylcarnitine <-> dihomo-gamma-linolenoyl-CoA + L-carnitine in the endoplasmic reticulum. carnitine O-acetyltransferase (eicosatrienoylcarnitine) (EC 2.3.1.7), encoded by CRAT.
- arachidonyl-carnitine [endoplasmic reticulum] + L-carnitine [cytosol] <-> arachidonyl-carnitine [cytosol] + L-carnitine [endoplasmic reticulum]. solute carrier (arachidonyl-carnitine), encoded by SLC22A5.
- arachidonyl-carnitine + CoA <-> arachidonoyl-CoA + L-carnitine in the endoplasmic reticulum. palmitoyl-CoA:L-carnitine O-palmitoyltransferase (EC 2.3.1.7), encoded by CRAT.
- L-carnitine [cytosol] + docosatetraenoylcarnitine [endoplasmic reticulum] <-> L-carnitine [endoplasmic reticulum] + docosatetraenoylcarnitine [cytosol]. solute carrier (L-carnitine), encoded by SLC22A5.
- (7Z,10Z,13Z,16Z)-docosatetraenoyl-CoA + L-carnitine <-> CoA + docosatetraenoylcarnitine in the endoplasmic reticulum. carnitine O-acetyltransferase ((7Z,10Z,13Z,16Z)-docosatetraenoyl-CoA) (EC 2.3.1.7), encoded by CRAT.
- (4Z,7Z,10Z,13Z,16Z)-docosapentaenoylcarnitine [cytosol] + L-carnitine [endoplasmic reticulum] <-> (4Z,7Z,10Z,13Z,16Z)-docosapentaenoylcarnitine [endoplasmic reticulum] + L-carnitine [cytosol]. solute carrier ((4Z,7Z,10Z,13Z,16Z)-docosapentaenoylcarnitine), encoded by SLC22A5.
- (4Z,7Z,10Z,13Z,16Z)-docosapentaenoyl-CoA + L-carnitine <-> (4Z,7Z,10Z,13Z,16Z)-docosapentaenoylcarnitine + CoA in the endoplasmic reticulum. carnitine O-acetyltransferase ((4Z,7Z,10Z,13Z,16Z)-docosapentaenoyl-CoA) (EC 2.3.1.7), encoded by CRAT.
- eicosadienoylcarnitine [endoplasmic reticulum] + L-carnitine [cytosol] <-> eicosadienoylcarnitine [cytosol] + L-carnitine [endoplasmic reticulum]. solute carrier (eicosadienoylcarnitine), encoded by SLC22A5.
- (11Z,14Z)-eicosadienoyl-CoA + L-carnitine <-> CoA + eicosadienoylcarnitine in the endoplasmic reticulum. carnitine O-acetyltransferase ((11Z,14Z)-eicosadienoyl-CoA) (EC 2.3.1.7), encoded by CRAT.
- (13Z,16Z)-docosadienoylcarnitine [cytosol] + L-carnitine [endoplasmic reticulum] <-> (13Z,16Z)-docosadienoylcarnitine [endoplasmic reticulum] + L-carnitine [cytosol]. solute carrier ((13Z,16Z)-docosadienoylcarnitine), encoded by SLC22A5.
- (13Z,16Z)-docosadienoyl-CoA + L-carnitine <-> (13Z,16Z)-docosadienoylcarnitine + CoA + H+ in the endoplasmic reticulum. carnitine O-acetyltransferase ((13Z,16Z)-docosadienoyl-CoA) (EC 2.3.1.7), encoded by CRAT.
- 10,13,16-docosatrienoylcarnitine [cytosol] + L-carnitine [endoplasmic reticulum] <-> 10,13,16-docosatrienoylcarnitine [endoplasmic reticulum] + L-carnitine [cytosol]. solute carrier (10,13,16-docosatrienoylcarnitine), encoded by SLC22A5.
- 10,13,16-docosatrienoyl-CoA + L-carnitine <-> 10,13,16-docosatrienoylcarnitine + CoA in the endoplasmic reticulum. carnitine O-acetyltransferase (10,13,16-docosatrienoyl-CoA) (EC 2.3.1.7), encoded by CRAT.
- CoA + tricosanoylcarnitine <-> L-carnitine + tricosanoyl-CoA in the cytosol. carnitine O-palmitoyltransferase (tricosanoylcarnitine) (EC 2.3.1.21), encoded by CPT1A or CPT1C or CPT1B.
- L-carnitine [cytosol] + tricosanoylcarnitine [endoplasmic reticulum] <-> L-carnitine [endoplasmic reticulum] + tricosanoylcarnitine [cytosol]. solute carrier (L-carnitine), encoded by SLC22A5.
- CoA + tricosanoylcarnitine <-> L-carnitine + tricosanoyl-CoA in the endoplasmic reticulum. carnitine O-acetyltransferase (tricosanoylcarnitine) (EC 2.3.1.7), encoded by CRAT.
- L-carnitine [cytosol] + tetracosanoylcarnitine [endoplasmic reticulum] <-> L-carnitine [endoplasmic reticulum] + tetracosanoylcarnitine [cytosol]. solute carrier (L-carnitine), encoded by SLC22A5.
- CoA + tetracosanoylcarnitine <-> L-carnitine + tetracosanoyl-CoA in the endoplasmic reticulum. carnitine O-acetyltransferase (tetracosanoylcarnitine) (EC 2.3.1.7), encoded by CRAT.
- (15Z)-tetracosenoylcarnitine [cytosol] + L-carnitine [endoplasmic reticulum] <-> (15Z)-tetracosenoylcarnitine [endoplasmic reticulum] + L-carnitine [cytosol]. solute carrier ((15Z)-tetracosenoylcarnitine), encoded by SLC22A5.
- (15Z)-tetracosenoyl-CoA + L-carnitine <-> (15Z)-tetracosenoylcarnitine + CoA in the endoplasmic reticulum. carnitine O-acetyltransferase ((15Z)-tetracosenoyl-CoA) (EC 2.3.1.7), encoded by CRAT.
- CoA + tetracosanoylcarnitine <-> L-carnitine + tetracosanoyl-CoA in the cytosol. carnitine O-palmitoyltransferase (tetracosanoylcarnitine) (EC 2.3.1.21), encoded by CPT1A or CPT1C or CPT1B.
- (15Z)-tetracosenoyl-CoA + L-carnitine <-> (15Z)-tetracosenoylcarnitine + CoA in the cytosol. carnitine O-palmitoyltransferase ((15Z)-tetracosenoyl-CoA) (EC 2.3.1.21), encoded by CPT1A or CPT1C or CPT1B.
- CoA + hexacosanoylcarnitine <-> hexacosanoyl-CoA + L-carnitine in the cytosol. carnitine O-palmitoyltransferase (hexacosanoylcarnitine) (EC 2.3.1.21), encoded by CPT1A or CPT1C or CPT1B.
- hexacosanoylcarnitine [endoplasmic reticulum] + L-carnitine [cytosol] <-> hexacosanoylcarnitine [cytosol] + L-carnitine [endoplasmic reticulum]. solute carrier (hexacosanoylcarnitine), encoded by SLC22A5.
- CoA + hexacosanoylcarnitine <-> hexacosanoyl-CoA + L-carnitine in the endoplasmic reticulum. carnitine O-acetyltransferase (hexacosanoylcarnitine) (EC 2.3.1.7), encoded by CRAT.
- hexacosenoylcarnitine [endoplasmic reticulum] + L-carnitine [cytosol] <-> hexacosenoylcarnitine [cytosol] + L-carnitine [endoplasmic reticulum]. solute carrier (hexacosenoylcarnitine), encoded by SLC22A5.
- CoA + hexacosenoylcarnitine <-> hexacosenoyl-CoA + L-carnitine in the cytosol. carnitine O-palmitoyltransferase (hexacosenoylcarnitine) (EC 2.3.1.21), encoded by CPT1A or CPT1C or CPT1B.
- (9Z,12Z,15Z,18Z,21Z)-tetracosapentaenoyl-CoA + L-carnitine <-> (9Z,12Z,15Z,18Z,21Z)-tetracosapentaenoylcarnitine + CoA in the cytosol. carnitine O-palmitoyltransferase ((9Z,12Z,15Z,18Z,21Z)-tetracosapentaenoyl-CoA) (EC 2.3.1.21), encoded by CPT1A or CPT1C or CPT1B.
- (9Z,12Z,15Z,18Z,21Z)-tetracosapentaenoylcarnitine [cytosol] + L-carnitine [endoplasmic reticulum] <-> (9Z,12Z,15Z,18Z,21Z)-tetracosapentaenoylcarnitine [endoplasmic reticulum] + L-carnitine [cytosol]. solute carrier ((9Z,12Z,15Z,18Z,21Z)-tetracosapentaenoylcarnitine), encoded by SLC22A5.
- (9Z,12Z,15Z,18Z,21Z)-tetracosapentaenoyl-CoA + L-carnitine <-> (9Z,12Z,15Z,18Z,21Z)-tetracosapentaenoylcarnitine + CoA in the endoplasmic reticulum. carnitine O-acetyltransferase ((9Z,12Z,15Z,18Z,21Z)-tetracosapentaenoyl-CoA) (EC 2.3.1.7), encoded by CRAT.
- (9Z,12Z,15Z,18Z)-tetracosatetraenoyl-CoA + L-carnitine <-> (9Z,12Z,15Z,18Z)-tetracosatetraenoylcarnitine + CoA in the cytosol. carnitine O-palmitoyltransferase ((9Z,12Z,15Z,18Z)-tetracosatetraenoyl-CoA) (EC 2.3.1.21), encoded by CPT1A or CPT1B.
- (9Z,12Z,15Z,18Z)-tetracosatetraenoylcarnitine [cytosol] + L-carnitine [endoplasmic reticulum] <-> (9Z,12Z,15Z,18Z)-tetracosatetraenoylcarnitine [endoplasmic reticulum] + L-carnitine [cytosol]. solute carrier ((9Z,12Z,15Z,18Z)-tetracosatetraenoylcarnitine), encoded by SLC22A5.
- (9Z,12Z,15Z,18Z)-tetracosatetraenoyl-CoA + L-carnitine <-> (9Z,12Z,15Z,18Z)-tetracosatetraenoylcarnitine + CoA in the endoplasmic reticulum. carnitine O-acetyltransferase ((9Z,12Z,15Z,18Z)-tetracosatetraenoyl-CoA) (EC 2.3.1.7), encoded by CRAT.
- (6Z,9Z,12Z,15Z,18Z)-tetracosapentaenoyl-CoA + L-carnitine <-> (6Z,9Z,12Z,15Z,18Z)-tetracosapentaenoylcarnitine + CoA in the cytosol. carnitine O-palmitoyltransferase ((6Z,9Z,12Z,15Z,18Z)-tetracosapentaenoyl-CoA) (EC 2.3.1.21), encoded by CPT1A or CPT1C or CPT1B.
- (6Z,9Z,12Z,15Z,18Z)-tetracosapentaenoylcarnitine [cytosol] + L-carnitine [endoplasmic reticulum] <-> (6Z,9Z,12Z,15Z,18Z)-tetracosapentaenoylcarnitine [endoplasmic reticulum] + L-carnitine [cytosol]. solute carrier ((6Z,9Z,12Z,15Z,18Z)-tetracosapentaenoylcarnitine), encoded by SLC22A5.
- (6Z,9Z,12Z,15Z,18Z)-tetracosapentaenoyl-CoA + L-carnitine <-> (6Z,9Z,12Z,15Z,18Z)-tetracosapentaenoylcarnitine + CoA in the endoplasmic reticulum. carnitine O-acetyltransferase ((6Z,9Z,12Z,15Z,18Z)-tetracosapentaenoyl-CoA) (EC 2.3.1.7), encoded by CRAT.
- (6Z,9Z,12Z,15Z,18Z,21Z)-tetracosahexaenoyl-CoA + L-carnitine <-> (6Z,9Z,12Z,15Z,18Z,21Z)-tetracosahexaenoylcarnitine + CoA in the cytosol. carnitine O-palmitoyltransferase (EC 2.3.1.21), encoded by CPT1A or CPT1C or CPT1B.
- (6Z,9Z,12Z,15Z,18Z,21Z)-tetracosahexaenoylcarnitine [cytosol] + L-carnitine [endoplasmic reticulum] <-> (6Z,9Z,12Z,15Z,18Z,21Z)-tetracosahexaenoylcarnitine [endoplasmic reticulum] + L-carnitine [cytosol]. solute carrier ((6Z,9Z,12Z,15Z,18Z,21Z)-tetracosahexaenoylcarnitine), encoded by SLC22A5.
- (6Z,9Z,12Z,15Z,18Z,21Z)-tetracosahexaenoyl-CoA + L-carnitine <-> (6Z,9Z,12Z,15Z,18Z,21Z)-tetracosahexaenoylcarnitine + CoA in the endoplasmic reticulum. carnitine O-acetyltransferase ((6Z,9Z,12Z,15Z,18Z,21Z)-tetracosahexaenoyl-CoA) (EC 2.3.1.7), encoded by CRAT.
- CoA + hexacosenoylcarnitine <-> hexacosenoyl-CoA + L-carnitine in the endoplasmic reticulum. carnitine O-acetyltransferase (hexacosenoylcarnitine) (EC 2.3.1.7), encoded by CRAT.